One subsystem of Generated by homology with MetaCyc database (JunGeng/Microbiota-D3), a genome-scale metabolic model of Streptococcus equinus: 4 reactions and 4 genes.

- beta-D-fructose 1,6-bisphosphate <=> glycerone phosphate + D-glyceraldehyde 3-phosphate in the system. fructose-bisphosphate aldolase;fructose-1,6-bisphosphate aldolase;D-fructose-1,6-bisphosphate D-glyceraldehyde-3-phosphate-lyase (glycerone-phosphate-forming);fructose bisphosphate aldolase;D-fructose 1,6-bisphosphate aldolase (EC 4.1.2.13), encoded by ACN0NP_RS06385.
- D-glyceraldehyde 3-phosphate + NAD+ + phosphate <=> 3-phospho-D-glyceroyl-phosphate + NADH + H+ in the system. glyceraldehyde-3-phosphate dehydrogenase;NAD-dependent glyceraldehyde-3-phosphate dehydrogenase;NAD+-dependent glyceraldehyde-3-phosphate dehydrogenase;glyceraldehyde 3-phosphate dehydrogenase (EC 1.2.1.12), encoded by WP_039691401.1.
- ATP + 3-phospho-D-glycerate <=> ADP + 3-phospho-D-glyceroyl-phosphate in the system. phosphoglycerate kinase;3-phosphoglycerate kinase (EC 2.7.2.3), encoded by WP_024343529.1.
- D-glucose-6-phosphate <=> beta-D-fructofuranose 6-phosphate in the system. phosphohexose isomerase;phosphoglucose isomerase;glucose-6-phosphate isomerase;Glucose-6-phosphate isomerase;glucose 6-phosphate isomerase (EC 5.3.1.9), encoded by ACN0NP_RS04080.

Genes: WP_039691401.1, ACN0NP_RS06385, WP_024343529.1, ACN0NP_RS04080

Subsystem: sucrose biosynthesis I (from photosynthesis)